Pathway: Valine, leucine and isoleucine biosynthesis - Klebsiella variicola KP5-1
KEGG pathway kpk00290
Organism: Klebsiella variicola KP5-1 (Prokaryotes > Bacteria > Enterobacteria > Klebsiella)
Derived from the reference map by orthology, which does not show that the pathway is active here.
Class: Metabolism > Amino acid metabolism

Valine/isoleucine biosynthesis, pyruvate => valine / 2-oxobutanoate => isoleucine (module M00019, complete in this genome)
1) Pyruvate => (S)-2-Acetolactate. (S)-2-Acetolactate + CO2 <=> 2 Pyruvate (R00226, EC 2.2.1.6). Catalysed by acetolactate synthase I/II/III large subunit: A593_14815, A593_11440, A593_10570, A593_25265, A593_05610; acetolactate synthase I/III small subunit: ilvH (A593_14820), A593_10565; acetolactate synthase II small subunit: ilvM (A593_11445).
2) (S)-2-Acetolactate <=> 3-Hydroxy-3-methyl-2-oxobutanoic acid (R05071, EC 1.1.1.86). Catalysed by ketol-acid reductoisomerase: A593_11470.
3) 3-Hydroxy-3-methyl-2-oxobutanoic acid <=> (R)-2,3-Dihydroxy-3-methylbutanoate. (R)-2,3-Dihydroxy-3-methylbutanoate + NADP+ <=> 3-Hydroxy-3-methyl-2-oxobutanoic acid + NADPH + H+ (R04440, EC 1.1.1.86). Catalysed by ketol-acid reductoisomerase: A593_11470.
Alternative to steps 2-3: (S)-2-Acetolactate => (R)-2,3-Dihydroxy-3-methylbutanoate. (R)-2,3-Dihydroxy-3-methylbutanoate + NADP+ <=> (S)-2-Acetolactate + NADPH + H+ (R04439, EC 1.1.1.86). Catalysed by ketol-acid reductoisomerase: A593_11470.
4) (R)-2,3-Dihydroxy-3-methylbutanoate => 3-Methyl-2-oxobutanoic acid. (R)-2,3-Dihydroxy-3-methylbutanoate <=> 3-Methyl-2-oxobutanoic acid + H2O (R04441, EC 4.2.1.9). Catalysed by dihydroxy-acid dehydratase: A593_11455.
5) 3-Methyl-2-oxobutanoic acid => L-Valine. L-Valine + 2-Oxoglutarate <=> 3-Methyl-2-oxobutanoic acid + L-Glutamate (R01214, EC 2.6.1.42). Catalysed by branched-chain amino acid aminotransferase: A593_11450.
6) New starting compound: 2-Oxobutanoate => (S)-2-Aceto-2-hydroxybutanoate. Pyruvate + 2-Oxobutanoate <=> (S)-2-Aceto-2-hydroxybutanoate + CO2 (R08648, EC 2.2.1.6). Catalysed by acetolactate synthase I/II/III large subunit: A593_14815, A593_11440, A593_10570, A593_25265, A593_05610; acetolactate synthase I/III small subunit: ilvH, A593_10565; acetolactate synthase II small subunit: ilvM.
7) (S)-2-Aceto-2-hydroxybutanoate <=> (R)-3-Hydroxy-3-methyl-2-oxopentanoate (R05069, EC 1.1.1.86). Catalysed by ketol-acid reductoisomerase: A593_11470.
8) (R)-3-Hydroxy-3-methyl-2-oxopentanoate <=> (R)-2,3-Dihydroxy-3-methylpentanoate. (R)-2,3-Dihydroxy-3-methylpentanoate + NADP+ <=> (R)-3-Hydroxy-3-methyl-2-oxopentanoate + NADPH + H+ (R05068, EC 1.1.1.86). Catalysed by ketol-acid reductoisomerase: A593_11470.
9) (R)-2,3-Dihydroxy-3-methylpentanoate => (S)-3-Methyl-2-oxopentanoic acid. (R)-2,3-Dihydroxy-3-methylpentanoate <=> (S)-3-Methyl-2-oxopentanoic acid + H2O (R05070, EC 4.2.1.9). Catalysed by dihydroxy-acid dehydratase: A593_11455.
10) (S)-3-Methyl-2-oxopentanoic acid => L-Isoleucine. L-Isoleucine + 2-Oxoglutarate <=> (S)-3-Methyl-2-oxopentanoic acid + L-Glutamate (R02199, EC 2.6.1.42). Catalysed by branched-chain amino acid aminotransferase: A593_11450.

Leucine biosynthesis, 2-oxoisovalerate => 2-oxoisocaproate (module M00432, complete in this genome)
1) 3-Methyl-2-oxobutanoic acid + Acetyl-CoA => alpha-Isopropylmalate. alpha-Isopropylmalate + CoA <=> Acetyl-CoA + 3-Methyl-2-oxobutanoic acid + H2O (R01213, EC 2.3.3.13). Catalysed by 2-isopropylmalate synthase: A593_14800, A593_05260.
2) alpha-Isopropylmalate <=> (2R,3S)-3-Isopropylmalate. alpha-Isopropylmalate <=> 2-Isopropylmaleate + H2O (R03968, EC 4.2.1.33). Catalysed by 3-isopropylmalate/(R)-2-methylmalate dehydratase large subunit: A593_14790; 3-isopropylmalate/(R)-2-methylmalate dehydratase small subunit: leuD (A593_14785). Then: (2R,3S)-3-Isopropylmalate <=> 2-Isopropylmaleate + H2O (R04001, EC 4.2.1.33). Catalysed by 3-isopropylmalate/(R)-2-methylmalate dehydratase large subunit: A593_14790; 3-isopropylmalate/(R)-2-methylmalate dehydratase small subunit: leuD.
3) (2R,3S)-3-Isopropylmalate => 4-Methyl-2-oxopentanoate. (2R,3S)-3-Isopropylmalate + NAD+ <=> (2S)-2-Isopropyl-3-oxosuccinate + NADH + H+ (R04426, EC 1.1.1.85). Catalysed by 3-isopropylmalate dehydrogenase: A593_14795. Then: 4-Methyl-2-oxopentanoate + CO2 <=> (2S)-2-Isopropyl-3-oxosuccinate (R01652). Non-enzymatic.

Isoleucine biosynthesis, pyruvate => 2-oxobutanoate (module M00535, partly present)
1) Pyruvate => (R)-2-Methylmalate. Reaction R07399. No gene is listed for this step.
2) (R)-2-Methylmalate => 2-Methylmaleate. (R)-2-Methylmalate <=> 2-Methylmaleate + H2O (R03896, EC 4.2.1.35). Catalysed by 3-isopropylmalate/(R)-2-methylmalate dehydratase large subunit: A593_14790; 3-isopropylmalate/(R)-2-methylmalate dehydratase small subunit: leuD.
3) 2-Methylmaleate => D-erythro-3-Methylmalate. 2-Methylmaleate + H2O <=> D-erythro-3-Methylmalate (R03898, EC 4.2.1.35). Catalysed by 3-isopropylmalate/(R)-2-methylmalate dehydratase large subunit: A593_14790; 3-isopropylmalate/(R)-2-methylmalate dehydratase small subunit: leuD.
4) D-erythro-3-Methylmalate => 2-Oxobutanoate. 2-Oxobutanoate + CO2 + NADH + H+ <=> D-erythro-3-Methylmalate + NAD+ (R00994, EC 1.1.1.85). Catalysed by 3-isopropylmalate dehydrogenase: A593_14795.

Further reactions
L-Threonine => 2-Oxobutanoate. L-Threonine <=> 2-Oxobutanoate + Ammonia (R00996, EC 4.3.1.19). Catalysed by threonine dehydratase: A593_11460, A593_01015.
3-Methyl-2-oxobutanoic acid <=> L-Valine. L-Valine + Pyruvate <=> 3-Methyl-2-oxobutanoic acid + L-Alanine (R01215, EC 2.6.1.66). Catalysed by valine--pyruvate aminotransferase: avtA (A593_09890); alanine-synthesizing transaminase: A593_03265.
L-Leucine <=> 4-Methyl-2-oxopentanoate. L-Leucine + 2-Oxoglutarate <=> 4-Methyl-2-oxopentanoate + L-Glutamate (R01090, EC 2.6.1.42). Catalysed by branched-chain amino acid aminotransferase: A593_11450.

Modules complete in this genome
Valine/isoleucine biosynthesis, pyruvate => valine / 2-oxobutanoate => isoleucine (M00019)
Isoleucine biosynthesis, threonine => 2-oxobutanoate => isoleucine (M00570)
Leucine biosynthesis, 2-oxoisovalerate => 2-oxoisocaproate (M00432)
